Transport, Inner Membrane in an organism or community that the file does not name
Subsystem of SRR9206317.asm1 (Gibbons-Lab/2021_microbiome_course_data), a genome-scale metabolic model of an organism or community that the file does not name. It holds 159 reactions and 48 genes.
The model file names no subsystems; reactions are grouped by the subsystem or pathway that their identifiers have in BiGG, VMH, KEGG or MetaCyc, so a group may be only a fragment of its pathway.

1. 1,2 diacylglycerol transport via flipping (periplasm to cytoplasm, n-C14:0)
   1,2-Diacyl-sn-glycerol (ditetradecanoyl, n-C14:0) [periplasm] => 1,2-Diacyl-sn-glycerol (ditetradecanoyl, n-C14:0) [cytosol]

2. 1,2 diacylglycerol transport via flipping (periplasm to cytoplasm, n-C16:0)
   1,2-Diacyl-sn-glycerol (dihexadecanoyl, n-C16:0) [periplasm] => 1,2-Diacyl-sn-glycerol (dihexadecanoyl, n-C16:0) [cytosol]

3. 1,2 diacylglycerol transport via flipping (periplasm to cytoplasm, n-C18:0)
   1,2-Diacyl-sn-glycerol (dioctadecanoyl, n-C18:0) [periplasm] => 1,2-Diacyl-sn-glycerol (dioctadecanoyl, n-C18:0) [cytosol]

4. 1,2 diacylglycerol transport via flipping (periplasm to cytoplasm, n-C18:1)
   1,2-Diacyl-sn-glycerol (dioctadec-11-enoyl, n-C18:1) [periplasm] => 1,2-Diacyl-sn-glycerol (dioctadec-11-enoyl, n-C18:1) [cytosol]

5. 1,4-alpha-D-glucan transport via ABC system (periplasm)
   1,4-alpha-D-glucan [periplasm] + ATP [cytosol] + H2O [cytosol] => 1,4-alpha-D-glucan [cytosol] + ADP [cytosol] + H+ [cytosol] + Phosphate [cytosol]

6. 2-Acyl-sn-glycero-3-phosphatidate (n-C14:1) transporter via facilitated diffusion (periplasm)
   2-tetradec-7-enoyl-sn-glycerol 3-phosphate [periplasm] => 2-tetradec-7-enoyl-sn-glycerol 3-phosphate [cytosol]

7. 2-Acyl-sn-glycero-3-phosphoethanolamine (n-C12:0) transporter via facilitated diffusion (periplasm)
   2-Acyl-sn-glycero-3-phosphoethanolamine (n-C12:0) [periplasm] => 2-Acyl-sn-glycero-3-phosphoethanolamine (n-C12:0) [cytosol]

8. 2-Acyl-sn-glycero-3-phosphoethanolamine (n-C14:0) transporter via facilitated diffusion (periplasm)
   2-Acyl-sn-glycero-3-phosphoethanolamine (n-C14:0) [periplasm] => 2-Acyl-sn-glycero-3-phosphoethanolamine (n-C14:0) [cytosol]

9. 2-Acyl-sn-glycero-3-phosphoethanolamine (n-C14:1) transporter via facilitated diffusion (periplasm)
   2-Acyl-sn-glycero-3-phosphoethanolamine (n-C14:1) [periplasm] => 2-Acyl-sn-glycero-3-phosphoethanolamine (n-C14:1) [cytosol]

10. 2-Acyl-sn-glycero-3-phosphoethanolamine (n-C16:0) transporter via facilitated diffusion (periplasm)
   2-Acyl-sn-glycero-3-phosphoethanolamine (n-C16:0) [periplasm] => 2-Acyl-sn-glycero-3-phosphoethanolamine (n-C16:0) [cytosol]
   Genes: k141_38_157

11. 2-Acyl-sn-glycero-3-phosphoethanolamine (n-C16:1) transporter via facilitated diffusion (periplasm)
   2-Acyl-sn-glycero-3-phosphoethanolamine (n-C16:1) [periplasm] => 2-Acyl-sn-glycero-3-phosphoethanolamine (n-C16:1) [cytosol]
   Genes: k141_38_157

12. 2-Acyl-sn-glycero-3-phosphoethanolamine (n-C18:0) transporter via facilitated diffusion (periplasm)
   2-Acyl-sn-glycero-3-phosphoethanolamine (n-C18:0) [periplasm] => 2-Acyl-sn-glycero-3-phosphoethanolamine (n-C18:0) [cytosol]
   Genes: k141_38_157

13. 2-Acyl-sn-glycero-3-phosphoethanolamine (n-C18:1) transporter via facilitated diffusion (periplasm)
   2-Acyl-sn-glycero-3-phosphoethanolamine (n-C18:1) [periplasm] => 2-Acyl-sn-glycero-3-phosphoethanolamine (n-C18:1) [cytosol]
   Genes: k141_38_157

14. 2-Acyl-sn-glycero-3-phosphoglycerol (n-C12:0) transporter via facilitated diffusion (periplasm)
   2-Acyl-sn-glycero-3-phosphoglycerol (n-C12:0) [periplasm] => 2-Acyl-sn-glycero-3-phosphoglycerol (n-C12:0) [cytosol]

15. 2-Acyl-sn-glycero-3-phosphoglycerol (n-C14:1) transporter via facilitated diffusion (periplasm)
   2-Acyl-sn-glycero-3-phosphoglycerol (n-C14:1) [periplasm] => 2-Acyl-sn-glycero-3-phosphoglycerol (n-C14:1) [cytosol]

16. 2-Acyl-sn-glycero-3-phosphoglycerol (n-C16:0) transporter via facilitated diffusion (periplasm)
   2-Acyl-sn-glycero-3-phosphoglycerol (n-C16:0) [periplasm] => 2-Acyl-sn-glycero-3-phosphoglycerol (n-C16:0) [cytosol]
   Genes: k141_38_157

17. 2-Acyl-sn-glycero-3-phosphoglycerol (n-C16:1) transporter via facilitated diffusion (periplasm)
   2-Acyl-sn-glycero-3-phosphoglycerol (n-C16:1) [periplasm] => 2-Acyl-sn-glycero-3-phosphoglycerol (n-C16:1) [cytosol]
   Genes: k141_38_157

18. 2-Acyl-sn-glycero-3-phosphoglycerol (n-C18:0) transporter via facilitated diffusion (periplasm)
   2-Acyl-sn-glycero-3-phosphoglycerol (n-C18:0) [periplasm] => 2-Acyl-sn-glycero-3-phosphoglycerol (n-C18:0) [cytosol]
   Genes: k141_38_157

19. 2-Acyl-sn-glycero-3-phosphoglycerol (n-C18:1) transporter via facilitated diffusion (periplasm)
   2-Acyl-sn-glycero-3-phosphoglycerol (n-C18:1) [periplasm] => 2-Acyl-sn-glycero-3-phosphoglycerol (n-C18:1) [cytosol]
   Genes: k141_38_157

20. D Glycerate 2 phosphate phosphate antiporter periplasm
   D-Glycerate 2-phosphate [periplasm] + Phosphate [cytosol] => D-Glycerate 2-phosphate [cytosol] + Phosphate [periplasm]
   Genes: k141_60_121

21. 3 Phospho D glycerate phosphate antiporter periplasm
   3-Phospho-D-glycerate [periplasm] + Phosphate [cytosol] => 3-Phospho-D-glycerate [cytosol] + Phosphate [periplasm]
   Genes: k141_60_121

22. Adenosine transport in via proton symport (periplasm)
   Adenosine [periplasm] + H+ [periplasm] => Adenosine [cytosol] + H+ [cytosol]
   Genes: k141_57_31

23. D-alanyl-D-alanine (DalaDala) transport via ABC system (periplasm)
   D-Alanyl-D-alanine [periplasm] + ATP [cytosol] + H2O [cytosol] => ADP [cytosol] + D-Alanyl-D-alanine [cytosol] + H+ [cytosol] + Phosphate [cytosol]
   Genes: k141_33_67

24. L-alanine transport via ABC system (periplasm)
   L-Alanine [periplasm] + ATP [cytosol] + H2O [cytosol] => ADP [cytosol] + L-Alanine [cytosol] + H+ [cytosol] + Phosphate [cytosol]
   Genes: k141_11_19 or (k141_11_19 and k141_59_180)

25. L-alanine transport in via sodium symport (periplasm)
   L-Alanine [periplasm] + Sodium [periplasm] => L-Alanine [cytosol] + Sodium [cytosol]
   Genes: k141_6_196

26. Ampicilin transport  periplasm
   Ampicillin [periplasm] => Ampicillin [cytosol]

27. L-aspartate transport via ABC system (periplasm), EC 3.6.3.21
   L-Aspartate [periplasm] + ATP [cytosol] + H2O [cytosol] => ADP [cytosol] + L-Aspartate [cytosol] + H+ [cytosol] + Phosphate [cytosol]
   Genes: k141_33_120 or k141_43_34

28. L-aspartate uptake via facillitated diffusion
   L-Aspartate [periplasm] <=> L-Aspartate [cytosol]
   Genes: k141_16_6

29. Calcium transport via ABC system (periplasm), EC 3.6.3.8
   ATP [cytosol] + Calcium [periplasm] + H2O [cytosol] => ADP [cytosol] + Calcium [cytosol] + H+ [cytosol] + Phosphate [cytosol]
   Genes: k141_0_181

30. Cadmium (Cd+2) transport out via proton antiport (periplasm)
   Cadmium [cytosol] + H+ [periplasm] + Potassium [periplasm] => Cadmium [periplasm] + H+ [cytosol] + Potassium [cytosol]
   Genes: k141_22_240 or k141_26_71 or (k141_22_240 and k141_38_445) or (k141_26_71 and k141_38_445)

31. L-Cysteinylglycine (Cys-Gly) transport via ABC system (periplasm)
   ATP [cytosol] + Cys Gly [periplasm] + H2O [cytosol] => ADP [cytosol] + Cys Gly [cytosol] + H+ [cytosol] + Phosphate [cytosol]
   Genes: k141_33_67

32. Choline transport via ABC system (periplasm)
   ATP [cytosol] + Choline [periplasm] + H2O [cytosol] => ADP [cytosol] + Choline [cytosol] + H+ [cytosol] + Phosphate [cytosol]
   Genes: k141_38_76 or k141_43_34

33. Chloramphenicol transport via diffusion  periplasm to cytosol
   Chloramphenicol [periplasm] => Chloramphenicol [cytosol]

34. CO2 transporter via diffusion (periplasm)
   CO2 [periplasm] <=> CO2 [cytosol]
   Genes: none (spontaneous)

35. Cobalt transport out via proton antiporter (periplasm)
   Co2+ [cytosol] + H+ [periplasm] + Potassium [periplasm] => Co2+ [periplasm] + H+ [cytosol] + Potassium [cytosol]
   Genes: k141_22_240 or k141_26_71 or (k141_22_240 and k141_38_445) or (k141_26_71 and k141_38_445)

36. Copper transport via ABC system (periplasm), EC 3.6.3.4
   ATP [cytosol] + Copper [periplasm] + H2O [cytosol] => ADP [cytosol] + Copper [cytosol] + H+ [cytosol] + Phosphate [cytosol]
   Genes: k141_26_93 or (k141_59_143 and k141_59_203)

37. Cytidine transport in via proton symport (periplasm)
   Cytidine [periplasm] + H+ [periplasm] => Cytidine [cytosol] + H+ [cytosol]
   Genes: k141_57_31

38. Deoxyadenosine transport in via proton symport (periplasm)
   Deoxyadenosine [periplasm] + H+ [periplasm] => Deoxyadenosine [cytosol] + H+ [cytosol]
   Genes: k141_57_31

39. D-alanine transport via ABC peptide transporter
   D-Alanine [periplasm] + ATP [cytosol] + H2O [cytosol] => ADP [cytosol] + D-Alanine [cytosol] + H+ [cytosol] + Phosphate [cytosol]
   Genes: k141_11_19 and k141_60_113

40. Deoxycytidine transport in via proton symport (periplasm)
   Deoxycytidine [periplasm] + H+ [periplasm] => Deoxycytidine [cytosol] + H+ [cytosol]
   Genes: k141_57_31

41. Deoxyguanosine transport in via proton symport (periplasm)
   Deoxyguanosine [periplasm] + H+ [periplasm] => Deoxyguanosine [cytosol] + H+ [cytosol]
   Genes: k141_57_31

42. Deoxyinosine transport in via proton symport (periplasm)
   Deoxyinosine [periplasm] + H+ [periplasm] => Deoxyinosine [cytosol] + H+ [cytosol]
   Genes: k141_57_31

43. Deoxyuridine transport in via proton symport (periplasm)
   Deoxyuridine [periplasm] + H+ [periplasm] => Deoxyuridine [cytosol] + H+ [cytosol]
   Genes: k141_57_31

44. Fructose-6-phosphate transport via phosphate antiport (periplasm)
   D-Fructose 6-phosphate [periplasm] + 2 Phosphate [cytosol] => D-Fructose 6-phosphate [cytosol] + 2 Phosphate [periplasm]
   Genes: k141_60_121

45. Fatty-acid--CoA ligase (pentanoate / valerate transport via vectoral Co-A coupling)
   ATP [cytosol] + CoA [cytosol] + H+ [periplasm] + Pentanoate [periplasm] => AMP [cytosol] + H+ [cytosol] + Diphosphate [cytosol] + Pentanoyl-CoA [cytosol]
   Genes: k141_0_140 or k141_59_73

46. Formaldehyde transport via diffusion (periplasm)
   Formaldehyde [periplasm] <=> Formaldehyde [cytosol]
   Genes: none (spontaneous)

47. Iron (III) transport via ABC system (GTP) (periplasm)
   Iron (Fe3+) [periplasm] + GTP [cytosol] + H2O [cytosol] => Iron (Fe3+) [cytosol] + GDP [cytosol] + H+ [cytosol] + Phosphate [cytosol]
   Genes: k141_43_44

48. Enterochelin transport2 via ABC system periplasm
   ATP [cytosol] + Enterochelin [cytosol] + H2O [cytosol] => ADP [cytosol] + Enterochelin [periplasm] + H+ [cytosol] + Phosphate [cytosol]
   Genes: k141_60_38

49. Fumarate transport via diffusion in (periplasm)
   Fumarate [periplasm] <=> Fumarate [cytosol]
   Genes: k141_16_6

50. Glucose-6-phosphate transport via phosphate antiport (periplasm)
   D-Glucose 6-phosphate [periplasm] + 2 Phosphate [cytosol] => D-Glucose 6-phosphate [cytosol] + 2 Phosphate [periplasm]
   Genes: k141_60_121

51. D-galactose transport in via proton symport (periplasm)
   D-Galactose [periplasm] + H+ [periplasm] => D-Galactose [cytosol] + H+ [cytosol]
   Genes: k141_6_224

52. D-Glucosamine 6-phosphate transport via phosphate antiport (periplasm)
   D-Glucosamine 6-phosphate [periplasm] + 2 Phosphate [cytosol] => D-Glucosamine 6-phosphate [cytosol] + 2 Phosphate [periplasm]
   Genes: k141_60_121

53. D-glucuronate transport via proton symport, reversible (periplasm)
   D-Glucuronate [periplasm] + H+ [periplasm] => D-Glucuronate [cytosol] + H+ [cytosol]
   Genes: k141_38_175

54. D-glucose transport in via proton symport (periplasm)
   D-Glucose [periplasm] + H+ [periplasm] => D-Glucose [cytosol] + H+ [cytosol]
   Genes: k141_6_224

55. L-glutamine transport via ABC system (periplasm), EC 3.6.3.21
   ATP [cytosol] + L-Glutamine [periplasm] + H2O [cytosol] => ADP [cytosol] + L-Glutamine [cytosol] + H+ [cytosol] + Phosphate [cytosol]
   Genes: k141_33_120 or k141_43_34

56. L-glutamate transport via ABC system (periplasm), EC 3.6.3.21
   ATP [cytosol] + L-Glutamate [periplasm] + H2O [cytosol] => ADP [cytosol] + L-Glutamate [cytosol] + H+ [cytosol] + Phosphate [cytosol]
   Genes: k141_33_120 or k141_43_34

57. Glycerol-3-phosphate : phosphate antiporter (periplasm)
   Glycerol 3-phosphate [periplasm] + Phosphate [cytosol] => Glycerol 3-phosphate [cytosol] + Phosphate [periplasm]
   Genes: k141_60_121

58. Glycerol transport via channel (periplasm)
   Glycerol [cytosol] <=> Glycerol [periplasm]
   Genes: none (spontaneous)

59. Guanosine transport in via proton symport (periplasm)
   Guanosine [periplasm] + H+ [periplasm] => Guanosine [cytosol] + H+ [cytosol]
   Genes: k141_57_31

60. Glutathione export via ABC system (cytoplasm to periplasm)
   ATP [cytosol] + Reduced glutathione [cytosol] + H2O [cytosol] => ADP [cytosol] + Reduced glutathione [periplasm] + H+ [cytosol] + Phosphate [cytosol]
   Genes: k141_60_38

61. H2O transport via diffusion (periplasm)
   H2O [periplasm] <=> H2O [cytosol]
   Genes: none (spontaneous)

62. Hydrogen transport diffusion (periplasm)
   Hydrogen [periplasm] <=> Hydrogen [cytosol]
   Genes: none (spontaneous)

63. Mercury  Hg2  transport via diffusion  periplasm to cytoplasm
   Mercury charged 2 [periplasm] => Mercury charged 2 [cytosol]

64. H+/K+ gastric/non-gastric P-ATPase and ABC ATPase (periplasm), EC 3.6.3.10, 3.6.3.12
   ATP [cytosol] + H2O [cytosol] + Potassium [periplasm] => ADP [cytosol] + H+ [periplasm] + Potassium [cytosol] + Phosphate [cytosol]
   Genes: k141_6_230 and k141_6_231 and k141_6_232

65. L-isoleucine transport via ABC system (periplasm)
   ATP [cytosol] + H2O [cytosol] + L-Isoleucine [periplasm] => ADP [cytosol] + H+ [cytosol] + L-Isoleucine [cytosol] + Phosphate [cytosol]
   Genes: k141_11_19 or k141_33_120 or k141_59_180 or (k141_11_19 and k141_59_180) or (k141_11_19 and k141_60_113)

66. Indole transport via proton symport, irreversible (periplasm)
   H+ [periplasm] + Indole [periplasm] => H+ [cytosol] + Indole [cytosol]
   Genes: k141_43_47 or k141_59_120 or (k141_26_71 and k141_43_47) or (k141_26_71 and k141_59_120)

67. Inosine transport in via proton symport (periplasm)
   H+ [periplasm] + Inosine [periplasm] => H+ [cytosol] + Inosine [cytosol]
   Genes: k141_57_31

68. Lactose transport via proton aniport (periplasm)
   H+ [periplasm] + Lactose [cytosol] => H+ [cytosol] + Lactose [periplasm]
   Genes: k141_33_112

69. L-leucine transport via ABC system (periplasm)
   ATP [cytosol] + H2O [cytosol] + L-Leucine [periplasm] => ADP [cytosol] + H+ [cytosol] + L-Leucine [cytosol] + Phosphate [cytosol]
   Genes: k141_11_19 or k141_33_120 or k141_59_180 or (k141_11_19 and k141_59_180) or (k141_11_19 and k141_60_113)

70. L-lysine transport via ABC system (periplasm), EC 3.6.3.21
   ATP [cytosol] + H2O [cytosol] + L-Lysine [periplasm] => ADP [cytosol] + H+ [cytosol] + L-Lysine [cytosol] + Phosphate [cytosol]
   Genes: k141_33_120

71. L-Lyxose transport via proton symport (periplasm)
   H+ [periplasm] + L-Lyxose [periplasm] => H+ [cytosol] + L-Lyxose [cytosol]
   Genes: k141_38_212

72. Mannose-6-phosphate transport via phosphate antiport (periplasm)
   D-Mannose 6-phosphate [periplasm] + 2 Phosphate [cytosol] => D-Mannose 6-phosphate [cytosol] + 2 Phosphate [periplasm]
   Genes: k141_60_121

73. Methanol reversible transport via diffusion (periplasm)
   Methanol [periplasm] <=> Methanol [cytosol]
   Genes: none (spontaneous)

74. L-methionine transport via ABC system (periplasm)
   ATP [cytosol] + H2O [cytosol] + L-Methionine [periplasm] => ADP [cytosol] + H+ [cytosol] + L-Methionine [cytosol] + Phosphate [cytosol]
   Genes: k141_22_202 or k141_33_120 or k141_38_8

75. Magnesium transport in via proton symport (periplasm)
   H+ [periplasm] + Magnesium [periplasm] => H+ [cytosol] + Magnesium [cytosol]
   Genes: k141_38_33

76. Manganese (Mn+2) transport in via proton symport (periplasm)
   H+ [periplasm] + Manganese [periplasm] => H+ [cytosol] + Manganese [cytosol]
   Genes: k141_46_17 or k141_59_203

77. Passive diffusion
   M-Xylene [periplasm] <=> M-Xylene [cytosol]

78. Ammonia transport out via proton antiport
   H+ [periplasm] + Ammonium [cytosol] => H+ [cytosol] + Ammonium [periplasm]
   Genes: k141_31_14

79. Nickel transport out via antiport (periplasm)
   H+ [periplasm] + Potassium [periplasm] + Nickel [cytosol] => H+ [cytosol] + Potassium [cytosol] + Nickel [periplasm]
   Genes: k141_22_240 or k141_26_71 or (k141_22_240 and k141_38_445) or (k141_26_71 and k141_38_445)

80. Phosphatidate transport via ABC system (n-C12:0, periplasm)
   ATP [cytosol] + H2O [cytosol] + 1,2-didodecanoyl-sn-glycerol 3-phosphate [cytosol] => ADP [cytosol] + H+ [cytosol] + 1,2-didodecanoyl-sn-glycerol 3-phosphate [periplasm] + Phosphate [cytosol]
   Genes: k141_60_38

81. Phosphatidate transport via ABC system (n-C14:0, periplasm)
   ATP [cytosol] + H2O [cytosol] + 1,2-ditetradecanoyl-sn-glycerol 3-phosphate [cytosol] => ADP [cytosol] + H+ [cytosol] + 1,2-ditetradecanoyl-sn-glycerol 3-phosphate [periplasm] + Phosphate [cytosol]
   Genes: k141_60_38

82. Phosphatidate transport via ABC system (n-C14:1, periplasm)
   ATP [cytosol] + H2O [cytosol] + 1,2-ditetradec-7-enoyl-sn-glycerol 3-phosphate [cytosol] => ADP [cytosol] + H+ [cytosol] + 1,2-ditetradec-7-enoyl-sn-glycerol 3-phosphate [periplasm] + Phosphate [cytosol]
   Genes: k141_60_38

83. Phosphatidate transport via ABC system (n-C16:0, periplasm)
   ATP [cytosol] + H2O [cytosol] + 1,2-dihexadecanoyl-sn-glycerol 3-phosphate [cytosol] => ADP [cytosol] + H+ [cytosol] + 1,2-dihexadecanoyl-sn-glycerol 3-phosphate [periplasm] + Phosphate [cytosol]
   Genes: k141_60_38

84. Phosphatidate transport via ABC system (n-C16:1, periplasm)
   ATP [cytosol] + H2O [cytosol] + 1,2-dihexadec-9-enoyl-sn-glycerol 3-phosphate [cytosol] => ADP [cytosol] + H+ [cytosol] + 1,2-dihexadec-9-enoyl-sn-glycerol 3-phosphate [periplasm] + Phosphate [cytosol]
   Genes: k141_60_38

85. Phosphatidate transport via ABC system (n-C18:0, periplasm)
   ATP [cytosol] + H2O [cytosol] + 1,2-dioctadecanoyl-sn-glycerol 3-phosphate [cytosol] => ADP [cytosol] + H+ [cytosol] + 1,2-dioctadecanoyl-sn-glycerol 3-phosphate [periplasm] + Phosphate [cytosol]
   Genes: k141_60_38

86. Phosphatidate transport via ABC system (n-C18:1, periplasm)
   ATP [cytosol] + H2O [cytosol] + 1,2-dioctadec-11-enoyl-sn-glycerol 3-phosphate [cytosol] => ADP [cytosol] + H+ [cytosol] + 1,2-dioctadec-11-enoyl-sn-glycerol 3-phosphate [periplasm] + Phosphate [cytosol]
   Genes: k141_60_38

87. Phosphatidylethanolamine transport via ABC system (n-C12:0, periplasm)
   ATP [cytosol] + H2O [cytosol] + Phosphatidylethanolamine (didodecanoyl, n-C12:0) [cytosol] => ADP [cytosol] + H+ [cytosol] + Phosphatidylethanolamine (didodecanoyl, n-C12:0) [periplasm] + Phosphate [cytosol]
   Genes: k141_60_38

88. Phosphatidylethanolamine transport via ABC system (n-C14:0, periplasm)
   ATP [cytosol] + H2O [cytosol] + Phosphatidylethanolamine (ditetradecanoyl, n-C14:0) [cytosol] => ADP [cytosol] + H+ [cytosol] + Phosphatidylethanolamine (ditetradecanoyl, n-C14:0) [periplasm] + Phosphate [cytosol]
   Genes: k141_60_38

89. Phosphatidylethanolamine transport via ABC system (n-C14:1, periplasm)
   ATP [cytosol] + H2O [cytosol] + Phosphatidylethanolamine (ditetradec-7-enoyl, n-C14:1) [cytosol] => ADP [cytosol] + H+ [cytosol] + Phosphatidylethanolamine (ditetradec-7-enoyl, n-C14:1) [periplasm] + Phosphate [cytosol]
   Genes: k141_60_38

90. Phosphatidylethanolamine transport via ABC system (n-C16:0, periplasm)
   ATP [cytosol] + H2O [cytosol] + Phosphatidylethanolamine (dihexadecanoyl, n-C16:0) [cytosol] => ADP [cytosol] + H+ [cytosol] + Phosphatidylethanolamine (dihexadecanoyl, n-C16:0) [periplasm] + Phosphate [cytosol]
   Genes: k141_60_38

91. Phosphatidylethanolamine transport via ABC system (n-C16:1, periplasm)
   ATP [cytosol] + H2O [cytosol] + Phosphatidylethanolamine (dihexadec-9enoyl, n-C16:1) [cytosol] => ADP [cytosol] + H+ [cytosol] + Phosphatidylethanolamine (dihexadec-9enoyl, n-C16:1) [periplasm] + Phosphate [cytosol]
   Genes: k141_60_38

92. Phosphatidylethanolamine transport via ABC system (n-C18:0, periplasm)
   ATP [cytosol] + H2O [cytosol] + Phosphatidylethanolamine (dioctadecanoyl, n-C18:0) [cytosol] => ADP [cytosol] + H+ [cytosol] + Phosphatidylethanolamine (dioctadecanoyl, n-C18:0) [periplasm] + Phosphate [cytosol]
   Genes: k141_60_38

93. Phosphatidylethanolamine transport via ABC system (n-C18:1, periplasm)
   ATP [cytosol] + H2O [cytosol] + Phosphatidylethanolamine (dioctadec-11-enoyl, n-C18:1) [cytosol] => ADP [cytosol] + H+ [cytosol] + Phosphatidylethanolamine (dioctadec-11-enoyl, n-C18:1) [periplasm] + Phosphate [cytosol]
   Genes: k141_60_38

94. Phosphoenolpyruvate phosphate antiporter periplasm
   Phosphoenolpyruvate [periplasm] + Phosphate [cytosol] => Phosphoenolpyruvate [cytosol] + Phosphate [periplasm]
   Genes: k141_60_121

95. N-Acetyl-D-glucosamine transport via PEP:Pyr PTS  (periplasm)
   N-Acetyl-D-glucosamine [periplasm] + Phosphoenolpyruvate [cytosol] => N-Acetyl-D-glucosamine 6-phosphate [cytosol] + Pyruvate [cytosol]
   Genes: k141_43_61 or (k141_43_61 and k141_43_62)

96. N-acetylmuramate transport via PEP:Pyr PTS (periplasm)
   N-Acetylmuramate [periplasm] + Phosphoenolpyruvate [cytosol] => N-acetylmuramate 6-phosphate [cytosol] + Pyruvate [cytosol]
   Genes: k141_43_61 and k141_43_62

97. Cellobiose transport via PEPPyr PTS
   Cellobiose [extracellular space] + Phosphoenolpyruvate [cytosol] => 6-Phospho-beta-D-glucosyl-(1,4)-D-glucose [cytosol] + Pyruvate [cytosol]
   Genes: k141_43_62 or (k141_43_61 and k141_43_62)

98. Fructose transport via PEP:Pyr PTS (f6p generating) (periplasm)
   D-Fructose [periplasm] + Phosphoenolpyruvate [cytosol] => D-Fructose 6-phosphate [cytosol] + Pyruvate [cytosol]
   Genes: k141_43_61 or (k141_43_61 and k141_43_62)

99. D-fructose transport via PEP:Pyr PTS (periplasm)
   D-Fructose [periplasm] + Phosphoenolpyruvate [cytosol] => D-Fructose 1-phosphate [cytosol] + Pyruvate [cytosol]
   Genes: k141_43_62 or (k141_43_60 and k141_43_61) or (k141_43_60 and k141_43_61 and k141_43_62)

100. D-glucose transport via PEP:Pyr PTS (periplasm)
   D-Glucose [periplasm] + Phosphoenolpyruvate [cytosol] => D-Glucose 6-phosphate [cytosol] + Pyruvate [cytosol]
   Genes: k141_43_61 or (k141_43_61 and k141_43_62)

101. Mannitol transport via PEP:Pyr PTS (periplasm)
   D-Mannitol [periplasm] + Phosphoenolpyruvate [cytosol] => D-Mannitol 1-phosphate [cytosol] + Pyruvate [cytosol]
   Genes: (k141_43_60 and k141_43_61) or (k141_43_61 and k141_43_62) or (k141_43_60 and k141_43_61 and k141_43_62)

102. Phosphatidylglycerol transport via ABC system (n-C12:0, periplasm)
   ATP [cytosol] + H2O [cytosol] + Phosphatidylglycerol (didodecanoyl, n-C12:0) [cytosol] => ADP [cytosol] + H+ [cytosol] + Phosphatidylglycerol (didodecanoyl, n-C12:0) [periplasm] + Phosphate [cytosol]
   Genes: k141_60_38

103. Phosphatidylglycerol transport via ABC system (n-C14:0, periplasm)
   ATP [cytosol] + H2O [cytosol] + Phosphatidylglycerol (ditetradecanoyl, n-C14:0) [cytosol] => ADP [cytosol] + H+ [cytosol] + Phosphatidylglycerol (ditetradecanoyl, n-C14:0) [periplasm] + Phosphate [cytosol]
   Genes: k141_60_38

104. Phosphatidylglycerol transport via ABC system (n-C14:1, periplasm)
   ATP [cytosol] + H2O [cytosol] + Phosphatidylglycerol (ditetradec-7-enoyl, n-C14:1) [cytosol] => ADP [cytosol] + H+ [cytosol] + Phosphatidylglycerol (ditetradec-7-enoyl, n-C14:1) [periplasm] + Phosphate [cytosol]
   Genes: k141_60_38

105. Phosphatidylglycerol transport via ABC system (n-C16:0, periplasm)
   ATP [cytosol] + H2O [cytosol] + Phosphatidylglycerol (dihexadecanoyl, n-C16:0) [cytosol] => ADP [cytosol] + H+ [cytosol] + Phosphatidylglycerol (dihexadecanoyl, n-C16:0) [periplasm] + Phosphate [cytosol]
   Genes: k141_60_38

106. Phosphatidylglycerol transport via ABC system (n-C16:1, periplasm)
   ATP [cytosol] + H2O [cytosol] + Phosphatidylglycerol (dihexadec-9-enoyl, n-C16:1) [cytosol] => ADP [cytosol] + H+ [cytosol] + Phosphatidylglycerol (dihexadec-9-enoyl, n-C16:1) [periplasm] + Phosphate [cytosol]
   Genes: k141_60_38

107. Phosphatidylglycerol transport via ABC system (n-C18:0, periplasm)
   ATP [cytosol] + H2O [cytosol] + Phosphatidylglycerol (dioctadecanoyl, n-C18:0) [cytosol] => ADP [cytosol] + H+ [cytosol] + Phosphatidylglycerol (dioctadecanoyl, n-C18:0) [periplasm] + Phosphate [cytosol]
   Genes: k141_60_38

108. Phosphatidylglycerol transport via ABC system (n-C18:1, periplasm)
   ATP [cytosol] + H2O [cytosol] + Phosphatidylglycerol (dioctadec-11-enoyl, n-C18:1) [cytosol] => ADP [cytosol] + H+ [cytosol] + Phosphatidylglycerol (dioctadec-11-enoyl, n-C18:1) [periplasm] + Phosphate [cytosol]
   Genes: k141_60_38

109. Phosphatidylglycerophosphate transport via ABC system (n-C12:0, periplasm)
   ATP [cytosol] + H2O [cytosol] + Phosphatidylglycerophosphate (didodecanoyl, n-C12:0) [cytosol] => ADP [cytosol] + H+ [cytosol] + Phosphatidylglycerophosphate (didodecanoyl, n-C12:0) [periplasm] + Phosphate [cytosol]
   Genes: k141_60_38

110. Phosphatidylglycerophosphate transport via ABC system (n-C14:0, periplasm)
   ATP [cytosol] + H2O [cytosol] + Phosphatidylglycerophosphate (ditetradecanoyl, n-C14:0) [cytosol] => ADP [cytosol] + H+ [cytosol] + Phosphatidylglycerophosphate (ditetradecanoyl, n-C14:0) [periplasm] + Phosphate [cytosol]
   Genes: k141_60_38

111. Phosphatidylglycerophosphate transport via ABC system (n-C14:1, periplasm)
   ATP [cytosol] + H2O [cytosol] + Phosphatidylglycerophosphate (ditetradec-7-enoyl, n-C14:1) [cytosol] => ADP [cytosol] + H+ [cytosol] + Phosphatidylglycerophosphate (ditetradec-7-enoyl, n-C14:1) [periplasm] + Phosphate [cytosol]
   Genes: k141_60_38

112. Phosphatidylglycerophosphate transport via ABC system (n-C16:0, periplasm)
   ATP [cytosol] + H2O [cytosol] + Phosphatidylglycerophosphate (dihexadecanoyl, n-C16:0) [cytosol] => ADP [cytosol] + H+ [cytosol] + Phosphatidylglycerophosphate (dihexadecanoyl, n-C16:0) [periplasm] + Phosphate [cytosol]
   Genes: k141_60_38

113. Phosphatidylglycerophosphate transport via ABC system (n-C16:1, periplasm)
   ATP [cytosol] + H2O [cytosol] + Phosphatidylglycerophosphate (dihexadec-9-enoyl, n-C16:1) [cytosol] => ADP [cytosol] + H+ [cytosol] + Phosphatidylglycerophosphate (dihexadec-9-enoyl, n-C16:1) [periplasm] + Phosphate [cytosol]
   Genes: k141_60_38

114. Phosphatidylglycerophosphate transport via ABC system (n-C18:0, periplasm)
   ATP [cytosol] + H2O [cytosol] + Phosphatidylglycerophosphate (dioctadecanoyl, n-C18:0) [cytosol] => ADP [cytosol] + H+ [cytosol] + Phosphatidylglycerophosphate (dioctadecanoyl, n-C18:0) [periplasm] + Phosphate [cytosol]
   Genes: k141_60_38

115. Phosphatidylglycerophosphate transport via ABC system (n-C18:1, periplasm)
   ATP [cytosol] + H2O [cytosol] + Phosphatidylglycerophosphate (dioctadec-11-enoyl, n-C18:1) [cytosol] => ADP [cytosol] + H+ [cytosol] + Phosphatidylglycerophosphate (dioctadec-11-enoyl, n-C18:1) [periplasm] + Phosphate [cytosol]
   Genes: k141_60_38

116. Protoheme transport via ABC system  periplasm to cytosol
   ATP [cytosol] + H2O [cytosol] + Protoheme [periplasm] => ADP [cytosol] + H+ [cytosol] + Protoheme [cytosol] + Phosphate [cytosol]
   Genes: k141_6_73

117. Phosphate transport in via three Na+ symporter (periplasm)
   3 Sodium [periplasm] + Phosphate [periplasm] => 3 Sodium [cytosol] + Phosphate [cytosol]

118. Inorganic diphosphatase (one proton translocation) (periplasm), EC 3.6.1.1
   H2O [cytosol] + Diphosphate [cytosol] => H+ [periplasm] + 2 Phosphate [cytosol]
   Genes: k141_22_46

119. L-Prolinylglycine (Pro-Gly) transport via ABC system (periplasm)
   ATP [cytosol] + H2O [cytosol] + L-Prolinylglycine [periplasm] => ADP [cytosol] + H+ [cytosol] + Phosphate [cytosol] + L-Prolinylglycine [cytosol]
   Genes: k141_33_67

120. Putrescine transport via ABC system (periplasm), EC 3.6.3.31
   ATP [cytosol] + H2O [cytosol] + Putrescine [periplasm] => ADP [cytosol] + H+ [cytosol] + Phosphate [cytosol] + Putrescine [cytosol]
   Genes: k141_43_34 or k141_60_117

121. P methyltoluene passive diffusion
   P-methyltoluene [periplasm] => P-methyltoluene [cytosol]

122. R 3 Hydroxy acid transport diffusion C50   periplasm
   3 Hydroxypentanoic acid [periplasm] <=> 3 Hydroxypentanoic acid [cytosol]

123. L-rhamnose transport via proton symport (periplasm)
   H+ [periplasm] + L-Rhamnose [periplasm] => H+ [cytosol] + L-Rhamnose [cytosol]
   Genes: k141_38_212

124. Salmochelin S4 transport via ABC system periplasm
   ATP [cytosol] + H2O [cytosol] + Salmochelin-S4 [cytosol] => ADP [cytosol] + H+ [cytosol] + Phosphate [cytosol] + Salmochelin-S4 [periplasm]
   Genes: k141_60_38

125. Sulfite transport via ABC system (periplasm)
   ATP [cytosol] + H2O [cytosol] + Sulfite [periplasm] => ADP [cytosol] + H+ [cytosol] + Phosphate [cytosol] + Sulfite [cytosol]
   Genes: k141_22_202 or k141_33_67

126. Spermidine transport via ABC system (periplasm), EC 3.6.3.31
   ATP [cytosol] + H2O [cytosol] + Spermidine [periplasm] => ADP [cytosol] + H+ [cytosol] + Phosphate [cytosol] + Spermidine [cytosol]
   Genes: k141_43_34

127. Succinate transport via diffusion in (periplasm)
   Succinate [periplasm] <=> Succinate [cytosol]
   Genes: k141_16_6

128. Thymidine transport in via proton symport (periplasm)
   H+ [periplasm] + Thymidine [periplasm] => H+ [cytosol] + Thymidine [cytosol]
   Genes: k141_57_31

129. L-threonine transport via ABC system (periplasm)
   ATP [cytosol] + H2O [cytosol] + L-Threonine [periplasm] => ADP [cytosol] + H+ [cytosol] + Phosphate [cytosol] + L-Threonine [cytosol]
   Genes: k141_11_19 or k141_59_180 or (k141_11_19 and k141_59_180)

130. Trinitrotoluene transport via diffusion  periplasm to cytosol  irreversible
   2 4 6 Trinitrotoluene [periplasm] => 2 4 6 Trinitrotoluene [cytosol]

131. Toluene transport via diffusion
   Toluene [periplasm] => Toluene [cytosol]

132. Tetracycline transport
   H+ [periplasm] + Tetracycline [periplasm] => H+ [cytosol] + Tetracycline [cytosol]

133. Urea transport via facilitate diffusion (periplasm)
   Urea [periplasm] <=> Urea [cytosol]

134. Uridine transport in via proton symport (periplasm)
   H+ [periplasm] + Uridine [periplasm] => H+ [cytosol] + Uridine [cytosol]
   Genes: k141_57_31

135. L-valine transport via ABC system (periplasm)
   ATP [cytosol] + H2O [cytosol] + L-Valine [periplasm] => ADP [cytosol] + H+ [cytosol] + Phosphate [cytosol] + L-Valine [cytosol]
   Genes: k141_11_19 or k141_33_120 or k141_59_180 or (k141_11_19 and k141_59_180) or (k141_11_19 and k141_60_113)

136. Xanthosine transport via proton symport (periplasm)
   H+ [periplasm] + Xanthosine [periplasm] => H+ [cytosol] + Xanthosine [cytosol]
   Genes: k141_57_31

137. D-xylose transport in via proton symport (periplasm)
   H+ [periplasm] + D-Xylose [periplasm] => H+ [cytosol] + D-Xylose [cytosol]
   Genes: k141_6_224

138. Zinc transport out via antiport (periplasm)
   H+ [periplasm] + Potassium [periplasm] + Zinc [cytosol] => H+ [cytosol] + Potassium [cytosol] + Zinc [periplasm]
   Genes: k141_22_240 or k141_26_71 or (k141_22_240 and k141_38_445) or (k141_26_71 and k141_38_445)

139. L-arabinose transport via ABC system (periplasm), EC 3.6.3.17
   L-Arabinose [periplasm] + ATP [cytosol] + H2O [cytosol] => ADP [cytosol] + L-Arabinose [cytosol] + H+ [cytosol] + Phosphate [cytosol]
   Genes: k141_60_113

140. L-arabinose transport via proton antiport (periplasm)
   L-Arabinose [cytosol] + H+ [periplasm] => L-Arabinose [periplasm] + H+ [cytosol]
   Genes: k141_33_112

141. L-arabinose transport via proton symport (periplasm)
   L-Arabinose [periplasm] + H+ [periplasm] => L-Arabinose [cytosol] + H+ [cytosol]
   Genes: k141_31_19 or k141_6_224

142. Chromate transport via ABC system (periplasm)
   ATP [cytosol] + Chromate [periplasm] + H2O [cytosol] => ADP [cytosol] + Chromate [cytosol] + H+ [cytosol] + Phosphate [cytosol]
   Genes: k141_22_202 or k141_33_67

143. Chromate transport out via proton antiport (cytoplasm to periplasm)
   Chromate [cytosol] + H+ [periplasm] => Chromate [periplasm] + H+ [cytosol]
   Genes: k141_54_12 and k141_54_13

144. L-cysteine export via ABC system (cytoplasm to periplasm), EC 3.6.3.21
   ATP [cytosol] + L-Cysteine [cytosol] + H2O [cytosol] => ADP [cytosol] + L-Cysteine [periplasm] + H+ [cytosol] + Phosphate [cytosol]
   Genes: k141_60_38

145. L-cysteine uptake via ABC system (periplasm), EC 3.6.3.21
   ATP [cytosol] + L-Cysteine [periplasm] + H2O [cytosol] => ADP [cytosol] + L-Cysteine [cytosol] + H+ [cytosol] + Phosphate [cytosol]
   Genes: k141_38_8

146. L-cysteine export via facilitated transport
   L-Cysteine [cytosol] => L-Cysteine [periplasm]
   Genes: k141_22_208

147. D-arabinose transport via ABC system (periplasm)
   D Arabinose [periplasm] + ATP [cytosol] + H2O [cytosol] => ADP [cytosol] + D Arabinose [cytosol] + H+ [cytosol] + Phosphate [cytosol]
   Genes: k141_60_113

148. D-arabinose transport via proton antiport (periplasm)
   D Arabinose [cytosol] + H+ [periplasm] => D Arabinose [periplasm] + H+ [cytosol]
   Genes: k141_33_112

149. D-arabinose transport via proton symport (periplasm)
   D Arabinose [periplasm] + H+ [periplasm] => D Arabinose [cytosol] + H+ [cytosol]
   Genes: k141_31_19 or k141_6_224

150. Iron (II) transport via ABC system (GTP) (periplasm)
   Fe2+ [periplasm] + GTP [cytosol] + H2O [cytosol] => Fe2+ [cytosol] + GDP [cytosol] + H+ [cytosol] + Phosphate [cytosol]
   Genes: k141_43_44

151. Iron(II) transport out via antiport (periplasm)
   Fe2+ [cytosol] + H+ [periplasm] + Potassium [periplasm] => Fe2+ [periplasm] + H+ [cytosol] + Potassium [cytosol]
   Genes: k141_22_240 or k141_26_71 or (k141_22_240 and k141_38_445) or (k141_26_71 and k141_38_445)

152. Formate transport via proton symport (uptake only, periplasm)
   Formate [periplasm] + H+ [periplasm] => Formate [cytosol] + H+ [cytosol]
   Genes: k141_22_169

153. Formate transport via diffusion (cytoplasm to periplasm)
   Formate [cytosol] => Formate [periplasm]
   Genes: k141_22_169

154. Glycine betaine transport via ABC system (periplasm)
   ATP [cytosol] + Glycine betaine [periplasm] + H2O [cytosol] => ADP [cytosol] + Glycine betaine [cytosol] + H+ [cytosol] + Phosphate [cytosol]
   Genes: k141_11_19 or k141_38_76 or k141_43_34

155. Glycine betaine transport via proton antiport (periplasm)
   Glycine betaine [cytosol] + H+ [periplasm] => Glycine betaine [periplasm] + H+ [cytosol]

156. Glycine transport in via sodium symport (periplasm)
   Glycine [periplasm] + Sodium [periplasm] => Glycine [cytosol] + Sodium [cytosol]
   Genes: k141_6_196

157. Glycine transport via facillitated diffusion
   Glycine [cytosol] <=> Glycine [periplasm]

158. Melibiose transport in via symport (periplasm)
   H+ [periplasm] + Melibiose [periplasm] => H+ [cytosol] + Melibiose [cytosol]

159. Melibiose transport in via antiport (periplasm)
   H+ [periplasm] + Melibiose [cytosol] => H+ [cytosol] + Melibiose [periplasm]
   Genes: k141_33_112